SRR9222209.asm1 (Gibbons-Lab/2021_microbiome_course_data): Coenzymes and prosthetic groups
Organism: an organism or community that the file does not name
3 reactions and 2 genes.
The model file names no subsystems; reactions are grouped by the subsystem or pathway that their identifiers have in BiGG, VMH, KEGG or MetaCyc, so a group may be only a fragment of its pathway.

1. Uroporphyrinogen methyltransferase, EC 2.1.1.107
   2 S-Adenosyl-L-methionine + Uroporphyrinogen III → 2 S-Adenosyl-L-homocysteine + 2 H+ + Dihydrosirohydrochlorin  (cytosol)
   Genes: k141_75_23

2. Sirohydrochlorin dehydrogenase  NAD, EC 1.3.1.76
   NAD+ + Dihydrosirohydrochlorin → H+ + NADH + Sirohydrochlorin  (cytosol)
   Genes: k141_75_24

3. Sirohydrochlorin ferrochetalase, EC 4.99.1.4
   Fe2+ + Sirohydrochlorin → 2 H+ + Siroheme  (cytosol)

Genes: k141_75_24, k141_75_23